Carbon metabolism - Escherichia albertii
KEGG pathway eal01200
Organism: Escherichia albertii (Prokaryotes > Bacteria > Enterobacteria > Escherichia)
Derived from the reference map by orthology, which does not show that the pathway is active here.
Only part of this genome's gene assignments is listed here.
Class: Pathway map

Carbon metabolism is the most basic aspect of life. This map presents an overall view of central carbon metabolism, where the number of carbons is shown for each compound denoted by a circle, excluding a cofactor (CoA, CoM, THF, or THMPT) that is replaced by an asterisk. The map contains carbon utilization pathways of glycolysis (map00010), pentose phosphate pathway (map00030), and citrate cycle (map00020), and six known carbon fixation pathways (map00710 and map00720) as well as some pathways of methane metabolism (map00680). The six carbon fixation pathways are: (1) reductive pentose phosphate cycle (Calvin cycle) in plants and cyanobacteria that perform oxygenic photosynthesis, (2) reductive citrate cycle in photosynthetic green sulfur bacteria and some chemolithoautotrophs, (3) 3-hydroxypropionate bi-cycle in photosynthetic green nonsulfur bacteria, two variants of 4-hydroxybutyrate pathways in Crenarchaeota called (4) hydroxypropionate-hydroxybutyrate cycle and (5) dicarboxylate-hydroxybutyrate cycle, and (6) reductive acetyl-CoA pathway in methanogenic bacteria.

Pentose phosphate pathway (Pentose phosphate cycle) (module M00004, complete in this genome)
(1) beta-D-Glucose 6-phosphate => D-Glucono-1,5-lactone 6-phosphate. beta-D-Glucose 6-phosphate + NADP+ <=> D-Glucono-1,5-lactone 6-phosphate + NADPH + H+ (R02736, EC 1.1.1.363, 1.1.1.49). Catalysed by glucose-6-phosphate 1-dehydrogenase: zwf (EAKF1_ch4188). Alternatively: beta-D-Glucose 6-phosphate + NAD+ <=> D-Glucono-1,5-lactone 6-phosphate + NADH + H+ (R10907, EC 1.1.1.363). Catalysed by glucose-6-phosphate 1-dehydrogenase: zwf.
(2) D-Glucono-1,5-lactone 6-phosphate => 6-Phospho-D-gluconate. D-Glucono-1,5-lactone 6-phosphate + H2O <=> 6-Phospho-D-gluconate (R02035, EC 3.1.1.31). Catalysed by 6-phosphogluconolactonase: pgl (EAKF1_ch0702c).
(3) 6-Phospho-D-gluconate => D-Ribulose 5-phosphate. 6-Phospho-D-gluconate + NADP+ <=> D-Ribulose 5-phosphate + CO2 + NADPH + H+ (R01528, EC 1.1.1.44). Catalysed by 6-phosphogluconate dehydrogenase: gnd (EAKF1_ch3985). Alternatively: 6-Phospho-D-gluconate + NAD+ <=> D-Ribulose 5-phosphate + CO2 + NADH + H+ (R10221, EC 1.1.1.343). Catalysed by 6-phosphogluconate dehydrogenase: gnd.
(4) D-Ribulose 5-phosphate <=> D-Xylulose 5-phosphate (R01529, EC 5.1.3.1). Catalysed by ribulose-phosphate 3-epimerase: EAKF1_ch2584.
(5) From the product of step 3: D-Ribulose 5-phosphate <=> D-Ribose 5-phosphate. D-Ribose 5-phosphate <=> D-Ribulose 5-phosphate (R01056, EC 5.3.1.6). Catalysed by ribose 5-phosphate isomerase A: rpiA (EAKF1_ch3081); ribose 5-phosphate isomerase B: EAKF1_ch1790c.
(6) D-Ribose 5-phosphate + D-Xylulose 5-phosphate <=> Sedoheptulose 7-phosphate + D-Glyceraldehyde 3-phosphate. Sedoheptulose 7-phosphate + D-Glyceraldehyde 3-phosphate <=> D-Ribose 5-phosphate + D-Xylulose 5-phosphate (R01641, EC 2.2.1.1). Catalysed by transketolase: tktA (EAKF1_ch3058), tktB (EAKF1_ch3542c), EAKF1_ch3679, EAKF1_ch3680.
(7) Sedoheptulose 7-phosphate + D-Glyceraldehyde 3-phosphate <=> D-Erythrose 4-phosphate + D-Fructose 6-phosphate (R08575, EC 2.2.1.2). Catalysed by transaldolase: tal2 (EAKF1_ch1415c), tal1 (EAKF1_ch3543c).
(8) D-Erythrose 4-phosphate + D-Xylulose 5-phosphate <=> D-Fructose 6-phosphate + D-Glyceraldehyde 3-phosphate. D-Fructose 6-phosphate + D-Glyceraldehyde 3-phosphate <=> D-Erythrose 4-phosphate + D-Xylulose 5-phosphate (R01067, EC 2.2.1.1). Catalysed by transketolase: tktA, tktB, EAKF1_ch3679, EAKF1_ch3680.
(9) D-Fructose 6-phosphate <=> alpha-D-Glucose 6-phosphate. alpha-D-Glucose 6-phosphate <=> D-Fructose 6-phosphate (R13199, EC 5.3.1.9). Catalysed by glucose-6-phosphate isomerase: pgi (EAKF1_ch1886c).
(10) alpha-D-Glucose 6-phosphate <=> beta-D-Glucose 6-phosphate (R02739, EC 5.3.1.9). Catalysed by glucose-6-phosphate isomerase: pgi.

Glycolysis (Embden-Meyerhof pathway), glucose => pyruvate (module M00001, complete in this genome)
(1) alpha-D-Glucose => alpha-D-Glucose 6-phosphate. ATP + alpha-D-Glucose <=> ADP + alpha-D-Glucose 6-phosphate (R01786, EC 2.7.1.2). Catalysed by glucokinase: glk (EAKF1_ch3610).
(2) alpha-D-Glucose 6-phosphate <=> D-Fructose 6-phosphate. Reaction R13199 (pgi), as in step 9 of module M00004.
(3) D-Fructose 6-phosphate => D-Fructose 1,6-bisphosphate. ATP + D-Fructose 6-phosphate <=> ADP + D-Fructose 1,6-bisphosphate (R00756, EC 2.7.1.11). Catalysed by 6-phosphofructokinase 1: pfkA (EAKF1_ch2002c); 6-phosphofructokinase 2: pfkB (EAKF1_ch4329c).
(4) D-Fructose 1,6-bisphosphate <=> Glycerone phosphate + D-Glyceraldehyde 3-phosphate (R01068, EC 4.1.2.13). Catalysed by fructose-bisphosphate aldolase, class II: fbaA (EAKF1_ch3068); fructose-bisphosphate aldolase, class I: fbaB (EAKF1_ch3933c).
(5) Glycerone phosphate <=> D-Glyceraldehyde 3-phosphate. D-Glyceraldehyde 3-phosphate <=> Glycerone phosphate (R01015, EC 5.3.1.1). Catalysed by triosephosphate isomerase (TIM): tpiA (EAKF1_ch1995).
(6) D-Glyceraldehyde 3-phosphate <=> 3-Phospho-D-glyceroyl phosphate. D-Glyceraldehyde 3-phosphate + Orthophosphate + NAD+ <=> 3-Phospho-D-glyceroyl phosphate + NADH + H+ (R01061, EC 1.2.1.12). Catalysed by glyceraldehyde 3-phosphate dehydrogenase (phosphorylating): gapC (EAKF1_ch0070), gapA (EAKF1_ch4271c).
(7) 3-Phospho-D-glyceroyl phosphate <=> 3-Phospho-D-glycerate. ATP + 3-Phospho-D-glycerate <=> ADP + 3-Phospho-D-glyceroyl phosphate (R01512, EC 2.7.2.3). Catalysed by phosphoglycerate kinase: pgk (EAKF1_ch3067).
(8) 3-Phospho-D-glycerate <=> 2-Phospho-D-glycerate. 2-Phospho-D-glycerate <=> 3-Phospho-D-glycerate (R01518, EC 5.4.2.11, 5.4.2.12). Catalysed by 2,3-bisphosphoglycerate-dependent phosphoglycerate mutase: gpmA (EAKF1_ch0720); 2,3-bisphosphoglycerate-independent phosphoglycerate mutase: gpmI (EAKF1_ch2329c); 2,3-bisphosphoglycerate-dependent phosphoglycerate mutase: EAKF1_ch1430c.
(9) 2-Phospho-D-glycerate <=> Phosphoenolpyruvate. 2-Phospho-D-glycerate <=> Phosphoenolpyruvate + H2O (R00658, EC 4.2.1.11). Catalysed by enolase 1/2/3: eno (EAKF1_ch3230).
(10) Phosphoenolpyruvate => Pyruvate. ATP + Pyruvate <=> ADP + Phosphoenolpyruvate (R00200, EC 2.7.1.40). Catalysed by pyruvate kinase: pykA (EAKF1_ch4185c), pykF (EAKF1_ch4376c).

Citrate cycle (TCA cycle, Krebs cycle) (module M00009, complete in this genome)
(1) Acetyl-CoA + Oxaloacetate <=> Citrate. Citrate + CoA <=> Acetyl-CoA + H2O + Oxaloacetate (R00351, EC 2.3.3.1, 2.3.3.5). Catalysed by citrate synthase: gltA (EAKF1_ch0748); 2-methylcitrate synthase: prpC (EAKF1_ch1080c).
(2) Citrate => Isocitrate. Citrate <=> cis-Aconitate + H2O (R01325, EC 4.2.1.3). Catalysed by aconitate hydratase: acnA (EAKF1_ch0158c); aconitate hydratase 2 / 2-methylisocitrate dehydratase: acnB (EAKF1_ch1302c). Then: Isocitrate <=> cis-Aconitate + H2O (R01900, EC 4.2.1.3). Catalysed by aconitate hydratase: acnA; aconitate hydratase 2 / 2-methylisocitrate dehydratase: acnB. Alternatively: Citrate <=> Isocitrate (R01324, EC 4.2.1.3). Catalysed by aconitate hydratase: acnA; aconitate hydratase 2 / 2-methylisocitrate dehydratase: acnB.
(3) Isocitrate => 2-Oxoglutarate. Isocitrate + NADP+ <=> Oxalosuccinate + NADPH + H+ (R01899, EC 1.1.1.42). Catalysed by isocitrate dehydrogenase: icd (EAKF1_ch0292c). Then: Oxalosuccinate <=> 2-Oxoglutarate + CO2 (R00268, EC 1.1.1.42). Catalysed by isocitrate dehydrogenase: icd. Alternatively: Isocitrate + NADP+ <=> 2-Oxoglutarate + CO2 + NADPH + H+ (R00267, EC 1.1.1.42). Catalysed by isocitrate dehydrogenase: icd.
(4) 2-Oxoglutarate + Enzyme N6-(lipoyl)lysine => [Dihydrolipoyllysine-residue succinyltransferase] S-succinyldihydrolipoyllysine. 2-Oxoglutarate + Thiamin diphosphate <=> 3-Carboxy-1-hydroxypropyl-ThPP + CO2 (R00621, EC 1.2.4.2). Catalysed by 2-oxoglutarate dehydrogenase E1 component: sucA (EAKF1_ch0743c), EAKF1_ch1842c. Then: 3-Carboxy-1-hydroxypropyl-ThPP + Enzyme N6-(lipoyl)lysine <=> [Dihydrolipoyllysine-residue succinyltransferase] S-succinyldihydrolipoyllysine + Thiamin diphosphate (R03316, EC 1.2.4.2). Catalysed by 2-oxoglutarate dehydrogenase E1 component: sucA, EAKF1_ch1842c. Alternatively: 2-Oxoglutarate + Enzyme N6-(lipoyl)lysine <=> [Dihydrolipoyllysine-residue succinyltransferase] S-succinyldihydrolipoyllysine + CO2 (R01700, EC 1.2.4.2). Catalysed by 2-oxoglutarate dehydrogenase E1 component: sucA, EAKF1_ch1842c.
(5) [Dihydrolipoyllysine-residue succinyltransferase] S-succinyldihydrolipoyllysine => Succinyl-CoA + Enzyme N6-(dihydrolipoyl)lysine. Succinyl-CoA + Enzyme N6-(dihydrolipoyl)lysine <=> CoA + [Dihydrolipoyllysine-residue succinyltransferase] S-succinyldihydrolipoyllysine (R02570, EC 2.3.1.61). Catalysed by 2-oxoglutarate dehydrogenase E2 component (dihydrolipoamide succinyltransferase): sucB (EAKF1_ch0742c), EAKF1_ch1841c.
(6) Enzyme N6-(dihydrolipoyl)lysine => Enzyme N6-(lipoyl)lysine. Enzyme N6-(dihydrolipoyl)lysine + NAD+ <=> Enzyme N6-(lipoyl)lysine + NADH + H+ (R07618, EC 1.8.1.4). Catalysed by dihydrolipoyl dehydrogenase: lpdA (EAKF1_ch1306c), EAKF1_ch1840c.
(7) Succinyl-CoA <=> Succinate. ATP + Succinate + CoA <=> ADP + Orthophosphate + Succinyl-CoA (R00405, EC 6.2.1.5). Catalysed by succinyl-CoA synthetase alpha subunit: sucD (EAKF1_ch0740c), EAKF1_ch1838c; succinyl-CoA synthetase beta subunit: sucC (EAKF1_ch0741c), EAKF1_ch1839c.
(8) Succinate <=> Fumarate. Quinone + Succinate <=> Hydroquinone + Fumarate (R02164, EC 1.3.5.1). Catalysed by succinate dehydrogenase flavoprotein subunit: sdhA (EAKF1_ch0745c); succinate dehydrogenase iron-sulfur subunit: sdhB (EAKF1_ch0744c); succinate dehydrogenase cytochrome b subunit: sdhC (EAKF1_ch0747c); succinate dehydrogenase membrane anchor subunit: sdhD (EAKF1_ch0746c); succinate dehydrogenase flavoprotein subunit: frdA (EAKF1_ch1672); succinate dehydrogenase iron-sulfur subunit: frdB (EAKF1_ch1673); succinate dehydrogenase subunit C: frdC (EAKF1_ch1674); succinate dehydrogenase subunit D: frdD (EAKF1_ch1675).
(9) Fumarate <=> (S)-Malate. (S)-Malate <=> Fumarate + H2O (R01082, EC 4.2.1.2). Catalysed by fumarate hydratase, class I: fumB (EAKF1_ch1741), fumA (EAKF1_ch4439); fumarate hydratase, class II: fumC (EAKF1_ch4440).
(10) (S)-Malate => Oxaloacetate. (S)-Malate + NAD+ <=> Oxaloacetate + NADH + H+ (R00342, EC 1.1.1.37). Catalysed by malate dehydrogenase: mdh (EAKF1_ch2710). Alternatively: (S)-Malate + Quinone <=> Oxaloacetate + Hydroquinone (R00361, EC 1.1.5.4). Catalysed by malate dehydrogenase (quinone): mqo (EAKF1_ch3778).

Methylcitrate cycle (module M00982, complete in this genome)
(1) Oxaloacetate + Propanoyl-CoA <=> 2-Methylcitrate. 2-Methylcitrate + CoA <=> Propanoyl-CoA + Oxaloacetate + H2O (R00931, EC 2.3.3.5). Catalysed by 2-methylcitrate synthase: prpC.
(2) 2-Methylcitrate => 2-Methyl-trans-aconitate. Reaction R11263.
(3) 2-Methyl-trans-aconitate => (Z)-But-2-ene-1,2,3-tricarboxylate. Reaction R11264.
* Alternative to steps 2-3: 2-Methylcitrate => (Z)-But-2-ene-1,2,3-tricarboxylate. 2-Methylcitrate <=> (Z)-But-2-ene-1,2,3-tricarboxylate + H2O (R04424, EC 4.2.1.79). Catalysed by 2-methylcitrate dehydratase: prpD (EAKF1_ch1079c).
(4) (Z)-But-2-ene-1,2,3-tricarboxylate <=> (2S,3R)-3-Hydroxybutane-1,2,3-tricarboxylate. (2S,3R)-3-Hydroxybutane-1,2,3-tricarboxylate <=> (Z)-But-2-ene-1,2,3-tricarboxylate + H2O (R04425, EC 4.2.1.99). Catalysed by aconitate hydratase 2 / 2-methylisocitrate dehydratase: acnB; aconitate hydratase A / 2-methylisocitrate dehydratase: acnA.
(5) (2S,3R)-3-Hydroxybutane-1,2,3-tricarboxylate <=> Succinate. (2S,3R)-3-Hydroxybutane-1,2,3-tricarboxylate <=> Pyruvate + Succinate (R00409, EC 4.1.3.30). Catalysed by isocitrate/methylisocitrate lyase: aceA (EAKF1_ch1905c); methylisocitrate lyase: prpB (EAKF1_ch1081c).
(6) Succinate <=> Fumarate. Reaction R02164 (sdhA, sdhB, sdhC, sdhD, frdA, frdB, frdC, frdD), as in step 8 of module M00009.
(7) Fumarate <=> (S)-Malate. Reaction R01082 (fumB, fumA, fumC), as in step 9 of module M00009.
(8) (S)-Malate => Oxaloacetate. Reaction R00342 (mdh), as in step 10 of module M00009. Alternatively: Reaction R00361 (mqo), as in step 10 of module M00009.

Glyoxylate cycle (module M00012, complete in this genome)
(1) Acetyl-CoA + Oxaloacetate <=> Citrate. Reaction R00351 (gltA, prpC), as in step 1 of module M00009.
(2) Citrate => cis-Aconitate. Reaction R01325 (acnA, acnB), as in step 2 of module M00009.
(3) cis-Aconitate => Isocitrate. Reaction R01900 (acnA, acnB), as in step 2 of module M00009.
(4) Isocitrate => Glyoxylate. Isocitrate <=> Succinate + Glyoxylate (R00479, EC 4.1.3.1). Catalysed by isocitrate/methylisocitrate lyase: aceA.
(5) Acetyl-CoA + Glyoxylate <=> (S)-Malate. (S)-Malate + CoA <=> Acetyl-CoA + H2O + Glyoxylate (R00472, EC 2.3.3.9). Catalysed by malate synthase: aceB (EAKF1_ch1906c), EAKF1_ch2980.
(6) (S)-Malate <=> Oxaloacetate. Reaction R00342 (mdh), as in step 10 of module M00009.

Entner-Doudoroff pathway, glucose-6P => glyceraldehyde-3P + pyruvate (module M00008, complete in this genome)
(1) beta-D-Glucose 6-phosphate => D-Glucono-1,5-lactone 6-phosphate. Reaction R02736 (zwf), as in step 1 of module M00004.
(2) D-Glucono-1,5-lactone 6-phosphate => 6-Phospho-D-gluconate. Reaction R02035 (pgl), as in step 2 of module M00004.
(3) 6-Phospho-D-gluconate => 2-Dehydro-3-deoxy-6-phospho-D-gluconate. 6-Phospho-D-gluconate <=> 2-Dehydro-3-deoxy-6-phospho-D-gluconate + H2O (R02036, EC 4.2.1.12). Catalysed by phosphogluconate dehydratase: edd (EAKF1_ch4189).
(4) 2-Dehydro-3-deoxy-6-phospho-D-gluconate <=> D-Glyceraldehyde 3-phosphate + Pyruvate (R05605, EC 4.1.2.14). Catalysed by 2-dehydro-3-deoxyphosphogluconate aldolase / (4S)-4-hydroxy-2-oxoglutarate aldolase: eda (EAKF1_ch4190).

Glycine cleavage system (module M00621, complete in this genome)
(1) Glycine + Lipoylprotein <=> [Protein]-S8-aminomethyldihydrolipoyllysine + CO2 (R03425, EC 1.4.4.2). Catalysed by glycine cleavage system P protein (glycine dehydrogenase): gcvP (EAKF1_ch3093).
(2) [Protein]-S8-aminomethyldihydrolipoyllysine + Tetrahydrofolate <=> Dihydrolipoylprotein + 5,10-Methylenetetrahydrofolate + Ammonia (R04125, EC 2.1.2.10). Catalysed by glycine cleavage system T protein (aminomethyltransferase): gcvT (EAKF1_ch3091).
(3) Dihydrolipoylprotein => Lipoylprotein. Dihydrolipoylprotein + NAD+ <=> Lipoylprotein + NADH + H+ (R03815, EC 1.8.1.4). Catalysed by dihydrolipoyl dehydrogenase: lpdA, EAKF1_ch1840c.
(4) From the substrate of step 2: Glycine + Tetrahydrofolate => Ammonia + 5,10-Methylenetetrahydrofolate. Glycine + Tetrahydrofolate + NAD+ <=> 5,10-Methylenetetrahydrofolate + Ammonia + CO2 + NADH + H+ (R01221, EC 1.4.1.27). Catalysed by glycine cleavage system P protein (glycine dehydrogenase): gcvP; dihydrolipoyl dehydrogenase: lpdA, EAKF1_ch1840c; glycine cleavage system T protein (aminomethyltransferase): gcvT; glycine cleavage system H protein: gcvH (EAKF1_ch3092).

Serine biosynthesis, glycerate-3P => serine (module M00020, complete in this genome)
(1) 3-Phospho-D-glycerate => 3-Phosphonooxypyruvate. 3-Phospho-D-glycerate + NAD+ <=> 3-Phosphonooxypyruvate + NADH + H+ (R01513, EC 1.1.1.95). Catalysed by D-3-phosphoglycerate dehydrogenase / 2-oxoglutarate reductase: serA (EAKF1_ch3082).
(2) 3-Phosphonooxypyruvate => O-Phospho-L-serine. O-Phospho-L-serine + 2-Oxoglutarate <=> 3-Phosphonooxypyruvate + L-Glutamate (R04173, EC 2.6.1.52). Catalysed by phosphoserine aminotransferase: serC (EAKF1_ch0549c).
(3) O-Phospho-L-serine => L-Serine. O-Phospho-L-serine + H2O <=> L-Serine + Orthophosphate (R00582, EC 3.1.3.3). Catalysed by phosphoserine phosphatase: serB (EAKF1_ch1437c).

Pyruvate oxidation, pyruvate => acetyl-CoA (module M00307, complete in this genome)
(1) Pyruvate + Thiamin diphosphate => 2-(alpha-Hydroxyethyl)thiamine diphosphate. Pyruvate + Thiamin diphosphate <=> 2-(alpha-Hydroxyethyl)thiamine diphosphate + CO2 (R00014, EC 1.2.4.1). Catalysed by pyruvate dehydrogenase E1 component: aceE (EAKF1_ch1308c).
(2) 2-(alpha-Hydroxyethyl)thiamine diphosphate + Enzyme N6-(lipoyl)lysine <=> [Dihydrolipoyllysine-residue acetyltransferase] S-acetyldihydrolipoyllysine + Thiamin diphosphate (R03270, EC 1.2.4.1). Catalysed by pyruvate dehydrogenase E1 component: aceE.
(3) [Dihydrolipoyllysine-residue acetyltransferase] S-acetyldihydrolipoyllysine => Acetyl-CoA + Enzyme N6-(dihydrolipoyl)lysine. Acetyl-CoA + Enzyme N6-(dihydrolipoyl)lysine <=> CoA + [Dihydrolipoyllysine-residue acetyltransferase] S-acetyldihydrolipoyllysine (R02569, EC 2.3.1.12). Catalysed by pyruvate dehydrogenase E2 component (dihydrolipoyllysine-residue acetyltransferase): aceF (EAKF1_ch1307c).
* Alternative to steps 1-3: Pyruvate => Acetyl-CoA. Pyruvate + CoA + NAD+ <=> Acetyl-CoA + CO2 + NADH + H+ (R00209, EC 1.2.1.104). Catalysed by pyruvate dehydrogenase E1 component: aceE; dihydrolipoyl dehydrogenase: lpdA, EAKF1_ch1840c; pyruvate dehydrogenase E2 component (dihydrolipoyllysine-residue acetyltransferase): aceF. Alternatively: 2 Reduced ferredoxin + Acetyl-CoA + CO2 + 2 H+ <=> 2 Oxidized ferredoxin + Pyruvate + CoA (R01196, EC 1.2.7.1). Catalysed by pyruvate-ferredoxin/flavodoxin oxidoreductase: ydbK (EAKF1_ch0087). Alternatively: Pyruvate + CoA + Oxidized flavodoxin <=> Acetyl-CoA + CO2 + Reduced flavodoxin (R10866, EC 1.2.8.1). Catalysed by pyruvate-ferredoxin/flavodoxin oxidoreductase: ydbK.
(4) Enzyme N6-(dihydrolipoyl)lysine => Enzyme N6-(lipoyl)lysine. Reaction R07618 (lpdA, EAKF1_ch1840c), as in step 6 of module M00009.

Cysteine biosynthesis, serine => cysteine (module M00021, complete in this genome)
(1) L-Serine => O-Acetyl-L-serine. L-Serine + Acetyl-CoA <=> O-Acetyl-L-serine + CoA (R00586, EC 2.3.1.30). Catalysed by serine O-acetyltransferase: cysE (EAKF1_ch2334).
(2) O-Acetyl-L-serine + Hydrogen sulfide => L-Cysteine. O-Acetyl-L-serine + Hydrogen sulfide <=> L-Cysteine + Acetate (R00897, EC 2.5.1.47). Catalysed by cysteine synthase: cysK (EAKF1_ch3588c).

Phosphate acetyltransferase-acetate kinase pathway, acetyl-CoA => acetate (module M00579, complete in this genome)
(1) Acetyl-CoA <=> Acetyl phosphate. Acetyl-CoA + Orthophosphate <=> CoA + Acetyl phosphate (R00230, EC 2.3.1.8). Catalysed by phosphate acetyltransferase: pta (EAKF1_ch3682c).
(2) Acetyl phosphate <=> Acetate. ATP + Acetate <=> ADP + Acetyl phosphate (R00315, EC 2.7.2.1). Catalysed by acetate kinase: ackA (EAKF1_ch3683c).

Reductive pentose phosphate cycle (Calvin cycle) (module M00165, partly present)
(1) CO2 + D-Ribulose 1,5-bisphosphate => 3-Phospho-D-glycerate. Reaction R00024.
(2) 3-Phospho-D-glycerate <=> 3-Phospho-D-glyceroyl phosphate. Reaction R01512 (pgk), as in step 7 of module M00001.
(3) 3-Phospho-D-glyceroyl phosphate <=> D-Glyceraldehyde 3-phosphate. Reaction R01061 (gapC, gapA), as in step 6 of module M00001.
(4) D-Glyceraldehyde 3-phosphate <=> Glycerone phosphate. Reaction R01015 (tpiA), as in step 5 of module M00001.
(5) D-Glyceraldehyde 3-phosphate + Glycerone phosphate <=> D-Fructose 1,6-bisphosphate. Reaction R01068 (fbaA, fbaB), as in step 4 of module M00001.
(6) D-Fructose 1,6-bisphosphate => D-Fructose 6-phosphate. D-Fructose 1,6-bisphosphate + H2O <=> D-Fructose 6-phosphate + Orthophosphate (R00762, EC 3.1.3.11). Catalysed by fructose-1,6-bisphosphatase II: glpX (EAKF1_ch1989), glpX2 (EAKF1_ch3063); fructose-1,6-bisphosphatase I: fbp (EAKF1_ch1594).
(7) D-Fructose 6-phosphate + D-Glyceraldehyde 3-phosphate <=> D-Erythrose 4-phosphate + D-Xylulose 5-phosphate. Reaction R01067 (tktA, tktB, EAKF1_ch3679, EAKF1_ch3680), as in step 8 of module M00004.
(8) D-Erythrose 4-phosphate + Glycerone phosphate => Sedoheptulose 1,7-bisphosphate. Sedoheptulose 1,7-bisphosphate <=> Glycerone phosphate + D-Erythrose 4-phosphate (R01829, EC 4.1.2.13). Catalysed by fructose-bisphosphate aldolase, class II: fbaA; fructose-bisphosphate aldolase, class I: fbaB.
(9) From the product of step 7: D-Erythrose 4-phosphate + D-Fructose 6-phosphate <=> Sedoheptulose 7-phosphate + D-Glyceraldehyde 3-phosphate. Reaction R08575 (tal2, tal1), as in step 7 of module M00004.
(10) From the product of step 8: Sedoheptulose 1,7-bisphosphate => Sedoheptulose 7-phosphate. Reaction R01845.
(11) Sedoheptulose 7-phosphate + D-Glyceraldehyde 3-phosphate <=> D-Ribose 5-phosphate + D-Xylulose 5-phosphate. Reaction R01641 (tktA, tktB, EAKF1_ch3679, EAKF1_ch3680), as in step 6 of module M00004.
(12) D-Ribose 5-phosphate <=> D-Ribulose 5-phosphate. Reaction R01056 (rpiA, EAKF1_ch1790c), as in step 5 of module M00004.
(13) From the product of step 11: D-Xylulose 5-phosphate <=> D-Ribulose 5-phosphate. Reaction R01529 (EAKF1_ch2584), as in step 4 of module M00004.
(14) D-Ribulose 5-phosphate => D-Ribulose 1,5-bisphosphate. ATP + D-Ribulose 5-phosphate <=> ADP + D-Ribulose 1,5-bisphosphate (R01523, EC 2.7.1.19). Catalysed by phosphoribulokinase: EAKF1_ch2609c.

Reductive citrate cycle (Arnon-Buchanan cycle) (module M00173, partly present)
(1) Acetyl-CoA <=> Pyruvate. Reaction R01196 (ydbK), as in the alternative to steps 1-3 of module M00307. Alternatively: Reaction R10866 (ydbK), as in the alternative to steps 1-3 of module M00307.
(2) Pyruvate => Phosphoenolpyruvate. ATP + Pyruvate + H2O <=> AMP + Phosphoenolpyruvate + Orthophosphate (R00199, EC 2.7.9.2). Catalysed by pyruvate, water dikinase: ppsA (EAKF1_ch4349).
(3) Phosphoenolpyruvate => Oxaloacetate. Orthophosphate + Oxaloacetate <=> H2O + Phosphoenolpyruvate + CO2 (R00345, EC 4.1.1.31). Catalysed by phosphoenolpyruvate carboxylase: ppc (EAKF1_ch1957).
(4) Oxaloacetate <=> (S)-Malate. Reaction R00342 (mdh), as in step 10 of module M00009.
(5) (S)-Malate <=> Fumarate. Reaction R01082 (fumB, fumA, fumC), as in step 9 of module M00009.
(6) Fumarate <=> Succinate. Reaction R02164 (sdhA, sdhB, sdhC, sdhD, frdA, frdB, frdC, frdD), as in step 8 of module M00009.
(7) Succinate <=> Succinyl-CoA. Reaction R00405 (sucD, EAKF1_ch1838c, sucC, EAKF1_ch1839c), as in step 7 of module M00009.
(8) Succinyl-CoA <=> 2-Oxoglutarate. Reaction R01197.
(9) 2-Oxoglutarate <=> Isocitrate. Reaction R00267 (icd), as in step 3 of module M00009.
(10) Isocitrate => cis-Aconitate. Reaction R01900 (acnA, acnB), as in step 2 of module M00009.
(11) cis-Aconitate => Citrate. Reaction R01325 (acnA, acnB), as in step 2 of module M00009.
(12) Citrate => (3S)-Citryl-CoA. Reaction R01322.
(13) (3S)-Citryl-CoA => Oxaloacetate + Acetyl-CoA. Reaction R00354.

Further reactions
* Acetyl-CoA => Malonyl-CoA. ATP + Acetyl-CoA + HCO3- <=> ADP + Orthophosphate + Malonyl-CoA (R00742, EC 6.4.1.2). Catalysed by acetyl-CoA carboxylase, biotin carboxylase subunit: accC (EAKF1_ch2684c); acetyl-CoA carboxylase carboxyl transferase subunit alpha: accA (EAKF1_ch1229c); acetyl-CoA carboxylase carboxyl transferase subunit beta: accD (EAKF1_ch3657); acetyl-CoA carboxylase biotin carboxyl carrier protein: accB (EAKF1_ch2685c).
* 3-Hydroxypropionyl-CoA => Propenoyl-CoA. 3-Hydroxypropionyl-CoA <=> Propenoyl-CoA + H2O (R03045, EC 4.2.1.17). Catalysed by 3-hydroxyacyl-CoA dehydrogenase / enoyl-CoA hydratase / 3-hydroxybutyryl-CoA epimerase: fadJ (EAKF1_ch3631); 3-hydroxyacyl-CoA dehydrogenase / enoyl-CoA hydratase / 3-hydroxybutyryl-CoA epimerase / enoyl-CoA isomerase: fadB (EAKF1_ch2098).
* (R)-Methylmalonyl-CoA <=> Succinyl-CoA (R00833, EC 5.4.99.2). Catalysed by methylmalonyl-CoA mutase: scpA (EAKF1_ch3078c).
* Crotonoyl-CoA <=> (S)-3-Hydroxybutanoyl-CoA. (S)-3-Hydroxybutanoyl-CoA <=> Crotonoyl-CoA + H2O (R03026, EC 4.2.1.150, 4.2.1.17). Catalysed by short-chain-enoyl-CoA hydratase: EAKF1_ch1622; 3-hydroxyacyl-CoA dehydrogenase / enoyl-CoA hydratase / 3-hydroxybutyryl-CoA epimerase: fadJ; 3-hydroxyacyl-CoA dehydrogenase / enoyl-CoA hydratase / 3-hydroxybutyryl-CoA epimerase / enoyl-CoA isomerase: fadB.
* (S)-3-Hydroxybutanoyl-CoA <=> Acetoacetyl-CoA. (S)-3-Hydroxybutanoyl-CoA + NAD+ <=> Acetoacetyl-CoA + NADH + H+ (R01975, EC 1.1.1.35). Catalysed by 3-hydroxyacyl-CoA dehydrogenase / enoyl-CoA hydratase / 3-hydroxybutyryl-CoA epimerase: fadJ; 3-hydroxyacyl-CoA dehydrogenase / enoyl-CoA hydratase / 3-hydroxybutyryl-CoA epimerase / enoyl-CoA isomerase: fadB.
* Acetoacetyl-CoA <=> Acetyl-CoA. 2 Acetyl-CoA <=> CoA + Acetoacetyl-CoA (R00238, EC 2.3.1.9). Catalysed by acetyl-CoA C-acetyltransferase: EAKF1_ch3175, EAKF1_ch3764c.
* Glycine => L-Serine. 5,10-Methylenetetrahydrofolate + Glycine + H2O <=> Tetrahydrofolate + L-Serine (R00945, EC 2.1.2.1). Catalysed by glycine hydroxymethyltransferase: glyA (EAKF1_ch3453).
* (S)-Malate <=> Pyruvate. (S)-Malate + NAD+ <=> Pyruvate + CO2 + NADH + H+ (R00214, EC 1.1.1.38). Catalysed by malate dehydrogenase (oxaloacetate-decarboxylating): sfcA (EAKF1_ch0020).
* Acetate => Acetyl-CoA. ATP + Acetate + CoA <=> AMP + Diphosphate + Acetyl-CoA (R00235, EC 6.2.1.1). Catalysed by acetyl-CoA synthetase: acsA (EAKF1_ch1819).
* CO2 => Formate. CO2 + Hydrogen <=> Formate (R12754, EC 1.17.98.5). Catalysed by formate dehydrogenase (hydrogenase) / hydrogen-dependent carbon dioxide reductase: napA (EAKF1_ch1803).
* 10-Formyltetrahydrofolate => 5,10-Methenyltetrahydrofolate. 5,10-Methenyltetrahydrofolate + H2O <=> 10-Formyltetrahydrofolate + H+ (R01655, EC 3.5.4.9). Catalysed by methylenetetrahydrofolate dehydrogenase (NADP+) / methenyltetrahydrofolate cyclohydrolase: folD (EAKF1_ch0924).
* 5,10-Methenyltetrahydrofolate => 5,10-Methylenetetrahydrofolate. 5,10-Methylenetetrahydrofolate + NADP+ <=> 5,10-Methenyltetrahydrofolate + NADPH (R01220, EC 1.5.1.5). Catalysed by methylenetetrahydrofolate dehydrogenase (NADP+) / methenyltetrahydrofolate cyclohydrolase: folD.
* 5,10-Methylenetetrahydrofolate => 5-Methyltetrahydrofolate. 5-Methyltetrahydrofolate + NAD+ <=> 5,10-Methylenetetrahydrofolate + NADH + H+ (R07168, EC 1.5.1.54). Catalysed by methylenetetrahydrofolate reductase (NADH): metF (EAKF1_ch1971c).
* 2-Dehydro-3-deoxy-D-gluconate => 2-Dehydro-3-deoxy-6-phospho-D-gluconate. ATP + 2-Dehydro-3-deoxy-D-gluconate <=> ADP + 2-Dehydro-3-deoxy-6-phospho-D-gluconate (R01541, EC 2.7.1.45). Catalysed by 2-dehydro-3-deoxygluconokinase: kdgK (EAKF1_ch2424c).
* Oxaloacetate => Phosphoenolpyruvate. ATP + Oxaloacetate <=> ADP + Phosphoenolpyruvate + CO2 (R00341, EC 4.1.1.49). Catalysed by phosphoenolpyruvate carboxykinase (ATP): pckA (EAKF1_ch2566c).
* (S)-Malate <=> Pyruvate + CO2. (S)-Malate + NADP+ <=> Pyruvate + CO2 + NADPH + H+ (R00216, EC 1.1.1.40). Catalysed by malate dehydrogenase (oxaloacetate-decarboxylating)(NADP+): maeB (EAKF1_ch3544).
* D-Ribose 5-phosphate <=> 5-Phospho-alpha-D-ribose 1-diphosphate. ATP + D-Ribose 5-phosphate <=> AMP + 5-Phospho-alpha-D-ribose 1-diphosphate (R01049, EC 2.7.6.1). Catalysed by ribose-phosphate pyrophosphokinase: prs (EAKF1_ch0240).
* 2-Oxoglutarate => Succinyl-CoA. 2-Oxoglutarate + CoA + NAD+ <=> Succinyl-CoA + CO2 + NADH + H+ (R08549, EC 1.2.1.105). Catalysed by 2-oxoglutarate dehydrogenase E1 component: sucA, EAKF1_ch1842c; dihydrolipoyl dehydrogenase: lpdA, EAKF1_ch1840c; 2-oxoglutarate dehydrogenase E2 component (dihydrolipoamide succinyltransferase): sucB, EAKF1_ch1841c.
* alpha-D-Glucose 6-phosphate <=> beta-D-Fructose 6-phosphate (R02740, EC 5.3.1.9). Catalysed by glucose-6-phosphate isomerase: pgi.
* L-Serine => Ammonia + Pyruvate. L-Serine <=> Pyruvate + Ammonia (R00220, EC 4.3.1.17, 4.3.1.19). Catalysed by L-serine dehydratase: tdcG (EAKF1_ch2821), sdaB (EAKF1_ch3217c), sdaA (EAKF1_ch4237c); threonine dehydratase: ilvA (EAKF1_ch2169c), tdcB (EAKF1_ch2816).
* Ammonia => Carbamoyl phosphate. ATP + Ammonia + HCO3- <=> ADP + Carbamoyl phosphate + H2O (R00150, EC 2.7.2.2). Catalysed by carbamate kinase: EAKF1_ch1087c, EAKF1_ch3132c.
* Formate => CO2. Formate + NAD+ <=> H+ + CO2 + NADH (R00519, EC 1.17.1.9). Catalysed by formate dehydrogenase iron-sulfur subunit: fdoH (EAKF1_ch2053); formate dehydrogenase subunit gamma: fdoI (EAKF1_ch2054).
* D-Gluconic acid => 6-Phospho-D-gluconate. ATP + D-Gluconic acid <=> ADP + 6-Phospho-D-gluconate (R01737, EC 2.7.1.12). Catalysed by gluconokinase: gntK (EAKF1_ch2523).
* Formaldehyde => Formate. S-Formylglutathione + H2O <=> Formate + Glutathione (R00527, EC 3.1.2.12). Catalysed by S-formylglutathione hydrolase: fghA2 (EAKF1_ch1075).
* Formaldehyde => Formate. S-(Hydroxymethyl)glutathione + NAD+ <=> S-Formylglutathione + NADH + H+ (R06983, EC 1.1.1.284). Catalysed by S-(hydroxymethyl)glutathione dehydrogenase / alcohol dehydrogenase: adhC (EAKF1_ch1074).

Modules complete in this genome
* Serine biosynthesis, glycerate-3P => serine (M00020)
* Cysteine biosynthesis, serine => cysteine (M00021)
* Citrate cycle, first carbon oxidation, oxaloacetate => 2-oxoglutarate (M00010)
* Citrate cycle, second carbon oxidation, 2-oxoglutarate => oxaloacetate (M00011)
* Glyoxylate cycle (M00012)
* Glycolysis, core module involving three-carbon compounds (M00002)
* Pentose phosphate pathway (Pentose phosphate cycle) (M00004)
* PRPP biosynthesis, ribose-5P => PRPP (M00005)
* Pentose phosphate pathway, oxidative phase, glucose-6P => ribulose-5P (M00006)
* Glycolysis (Embden-Meyerhof pathway), glucose => pyruvate (M00001)
* Pentose phosphate pathway, non-oxidative phase, fructose-6P => ribose-5P (M00007)
* Entner-Doudoroff pathway, glucose-6P => glyceraldehyde-3P + pyruvate (M00008)
* Citrate cycle (TCA cycle, Krebs cycle) (M00009)
* Glycine cleavage system (M00621)
* Phosphate acetyltransferase-acetate kinase pathway, acetyl-CoA => acetate (M00579)
* CAM (Crassulacean acid metabolism), dark (M00168)
* Pyruvate oxidation, pyruvate => acetyl-CoA (M00307)
* Methylcitrate cycle (M00982)
